# Cardiolipin Biosynthesis CL(16:1(9Z)/18:4(6Z,9Z,12Z,15Z)/20:5(5Z,8Z,11Z,14Z,17Z)/20:2(11Z,14Z)) (SMP0210541)

Organism: Homo sapiens
Category: Metabolite Pathway / Metabolic

## Summary
Cardiolipin (CL) is an important component of the inner mitochondrial membrane where it constitutes about 20% of the total lipid composition. It is essential for the optimal function of numerous enzymes that are involved in mitochondrial energy metabolism (Wikipedia). Cardiolipin biosynthesis occurs mainly in the mitochondria, but there also exists an alternative synthesis route for CDP-diacylglycerol that takes place in the endoplasmic reticulum. This second route may supplement this pathway. All membrane-localized enzymes are coloured dark green in the image. First, dihydroxyacetone phosphate (or glycerone phosphate) from glycolysis is used by the cytosolic enzyme glycerol-3-phosphate dehydrogenase [NAD(+)] to synthesize sn-glycerol 3-phosphate. Second, the mitochondrial outer membrane enzyme glycerol-3-phosphate acyltransferase esterifies an acyl-group to the sn-1 position of sn-glycerol 3-phosphate to form 1-acyl-sn-glycerol 3-phosphate (lysophosphatidic acid or LPA). Third, the enzyme 1-acyl-sn-glycerol-3-phosphate acyltransferase converts LPA into phosphatidic acid (PA or 1,2-diacyl-sn-glycerol 3-phosphate) by esterifying an acyl-group to the sn-2 position of the glycerol backbone. PA is then transferred to the inner mitochondrial membrane to continue cardiolipin synthesis. Fourth, magnesium-dependent phosphatidate cytidylyltransferase catalyzes the conversion of PA into CDP-diacylglycerol. Fifth, CDP-diacylglycerol--glycerol-3-phosphate 3-phosphatidyltransferase synthesizes phosphatidylglycerophosphate (PGP). Sixth, phosphatidylglycerophosphatase and protein-tyrosine phosphatase dephosphorylates PGP to form phosphatidylglycerol (PG). Last, cardiolipin synthase catalyzes the synthesis of cardiolipin by transferring a phosphatidyl group from a second CDP-diacylglycerol to PG. It requires a divalent metal cation cofactor.

## Reactions among these elements
1. Dihydroxyacetone phosphate + NADH => Glycerol 3-phosphate + NAD; catalyst: Glycerol-3-phosphate dehydrogenase [NAD(+)], cytoplasmic (GPD1)
2. LysoPA(16:1(9Z)/0:0) + Stearidonoyl-CoA => Coenzyme A + PA(16:1(9Z)/18:4(6Z,9Z,12Z,15Z)); catalyst: 1-Acyl-sn-glycerol-3-phosphate acyltransferase epsilon

## Proteins
Glycerol-3-phosphate dehydrogenase [NAD(+)], cytoplasmic (GPD1, P21695); 1-Acyl-sn-glycerol-3-phosphate acyltransferase epsilon (AGPAT5, Q9NUQ2); Phosphatidate cytidylyltransferase 2 (CDS2, O95674); CDP-diacylglycerol--glycerol-3-phosphate 3-phosphatidyltransferase, mitochondrial (PGS1, Q32NB8); Phosphatidylglycerophosphatase and protein-tyrosine phosphatase 1 (PTPMT1, Q8WUK0); Cardiolipin synthase (CRLS1, Q9UJA2); Glycerol-3-phosphate acyltransferase

## Genes in the diagram
GPAM

## Metabolites
Coenzyme A; Cytidine monophosphate; Cytidine triphosphate; Dihydroxyacetone phosphate; Glycerol 3-phosphate; Hydrogen Ion; LysoPA(16:1(9Z)/0:0); NAD; NADH; PA(16:1(9Z)/18:4(6Z,9Z,12Z,15Z)); PG(16:0/16:0); Phosphate; Pyrophosphate; Stearidonoyl-CoA; Water

## References
PMID 16678169, PMID 21173190, PMID 22409430, PMID 18238778, PMID 24549054, PMID 7772607, PMID 14702039, PMID 17974005